E. coli iJR904 (bioasp/meneco): Cysteine Metabolism
Organism: Escherichia coli str. K-12 substr. MG1655
8 reactions and 10 genes.

- Acetyl-CoA + L-Serine ⇌ O-Acetyl-L-serine + Coenzyme A in the cytosol. serine O-acetyltransferase (EC 2.3.1.30), encoded by cysE [b3607].
- O-Acetyl-L-serine + Hydrogen sulfide → Acetate + L-Cysteine + H+ in the cytosol. cysteine synthase (EC 2.5.1.47, 2.5.1.65), encoded by (cysK [b2414]) or (cysM [b2421]).
- L-Cysteine + H2O → Hydrogen sulfide + Ammonium + Pyruvate in the cytosol. Cysteine Desulfhydrase (EC 4.1.99.1), encoded by tnaA [b3708].
- 3 H2O + Hydrogen sulfide + 3 Nicotinamide adenine dinucleotide phosphate ⇌ 5 H+ + 3 Nicotinamide adenine dinucleotide phosphate - reduced + Sulfite in the cytosol. sulfite reductase (NADPH2) (EC 1.8.2.2), encoded by cysJ [b2764] and cysI [b2763].
- ATP + GTP + H2O + Sulfate → Adenosine 5'-phosphosulfate + GDP + Phosphate + Diphosphate in the cytosol. Sulfate adenyltransferase (EC 2.7.7.4), encoded by cysN [b2751] and cysD [b2752].
- Adenosine 5'-phosphosulfate + ATP → ADP + H+ + 3'-Phosphoadenylyl sulfate in the cytosol. adenylyl-sulfate kinase (EC 2.7.1.25), encoded by cysC [b2750].
- 3'-Phosphoadenylyl sulfate + Reduced thioredoxin → 2 H+ + Adenosine 3',5'-bisphosphate + Sulfite + Oxidized thioredoxin in the cytosol. phosphoadenylyl-sulfate reductase (thioredoxin) (EC 1.8.4.8), encoded by cysH [b2762].
- H2O + Adenosine 3',5'-bisphosphate → AMP + Phosphate in the cytosol. _3',5'-bisphosphate nucleotidase (EC 3.1.3.7), no gene assigned.

Genes: cysJ, cysI, cysC, tnaA, cysH, cysE, cysK, cysM, cysN, cysD